Thiamine metabolism - Leptospirillum ferriphilum YSK
KEGG pathway lfp00730
Organism: Leptospirillum ferriphilum YSK (Prokaryotes > Bacteria > Nitrospirota > Leptospirillum)
Derived from the reference map by orthology, which does not show that the pathway is active here.
Class: Metabolism > Metabolism of cofactors and vitamins

[Thiamine biosynthesis, prokaryotes, AIR (+ DXP/glycine) => TMP/TPP (module M00895, partly present)]
(1) Sulfur-carrier protein => Adenylyl-[sulfur-carrier protein]. Reaction R07459. No gene is listed for this step.
(2) Adenylyl-[sulfur-carrier protein] => Thiocarboxy-[sulfur-carrier protein]. Reaction R07461. No gene is listed for this step.
(3) New starting compound: Glycine => Iminoglycine. Glycine + Oxygen <=> Iminoglycine + Hydrogen peroxide (R07463, EC 1.4.3.19). Catalysed by glycine oxidase: Y981_07145.
(4) 1-Deoxy-D-xylulose 5-phosphate + Iminoglycine + Thiocarboxy-[sulfur-carrier protein] => 2-[(2R,5Z)-2-Carboxy-4-methylthiazol-5(2H)-ylidene]ethyl phosphate. 1-Deoxy-D-xylulose 5-phosphate + Iminoglycine + Thiocarboxy-[sulfur-carrier protein] <=> 2-[(2R,5Z)-2-Carboxy-4-methylthiazol-5(2H)-ylidene]ethyl phosphate + Sulfur-carrier protein + 2 H2O (R10247, EC 2.8.1.10). Catalysed by thiazole synthase: Y981_00620.
(5) 2-[(2R,5Z)-2-Carboxy-4-methylthiazol-5(2H)-ylidene]ethyl phosphate => 2-(2-Carboxy-4-methylthiazol-5-yl)ethyl phosphate. Reaction R09977. No gene is listed for this step.
(6) New starting compound: Aminoimidazole ribotide => 4-Amino-2-methyl-5-(phosphooxymethyl)pyrimidine. Aminoimidazole ribotide + S-Adenosyl-L-methionine <=> 4-Amino-2-methyl-5-(phosphooxymethyl)pyrimidine + 5'-Deoxyadenosine + L-Methionine + Formate + CO (R03472, EC 4.1.99.17). Catalysed by phosphomethylpyrimidine synthase: Y981_04725.
(7) 4-Amino-2-methyl-5-(phosphooxymethyl)pyrimidine => 4-Amino-5-hydroxymethyl-2-methylpyrimidine diphosphate. ATP + 4-Amino-2-methyl-5-(phosphooxymethyl)pyrimidine <=> ADP + 4-Amino-5-hydroxymethyl-2-methylpyrimidine diphosphate (R04509, EC 2.7.4.7). Catalysed by hydroxymethylpyrimidine/phosphomethylpyrimidine kinase: Y981_00635.
(8) 4-Amino-5-hydroxymethyl-2-methylpyrimidine diphosphate + 2-(2-Carboxy-4-methylthiazol-5-yl)ethyl phosphate => Thiamin monophosphate. 4-Amino-5-hydroxymethyl-2-methylpyrimidine diphosphate + 2-(2-Carboxy-4-methylthiazol-5-yl)ethyl phosphate <=> Thiamin monophosphate + Diphosphate + CO2 (R10712, EC 2.5.1.3). Catalysed by thiamine-phosphate pyrophosphorylase: Y981_00625, Y981_07600.
(9) Thiamin monophosphate => Thiamin diphosphate. ATP + Thiamin monophosphate <=> ADP + Thiamin diphosphate (R00617, EC 2.7.4.16). Catalysed by thiamine-monophosphate kinase: Y981_00815.

[Thiamine salvage pathway, HMP/HET => TMP (module M00899, partly present)]
(1) 5-(2-Hydroxyethyl)-4-methylthiazole => 4-Methyl-5-(2-phosphooxyethyl)thiazole. Reaction R04448. No gene is listed for this step.
(2) New starting compound: 4-Amino-5-hydroxymethyl-2-methylpyrimidine => 4-Amino-2-methyl-5-(phosphooxymethyl)pyrimidine. ATP + 4-Amino-5-hydroxymethyl-2-methylpyrimidine <=> ADP + 4-Amino-2-methyl-5-(phosphooxymethyl)pyrimidine (R03471, EC 2.7.1.49). Catalysed by hydroxymethylpyrimidine/phosphomethylpyrimidine kinase: Y981_00635.
(3) 4-Amino-2-methyl-5-(phosphooxymethyl)pyrimidine => 4-Amino-5-hydroxymethyl-2-methylpyrimidine diphosphate. Reaction R04509 (Y981_00635), as in step 7 of module M00895.
(4) 4-Amino-5-hydroxymethyl-2-methylpyrimidine diphosphate + 4-Methyl-5-(2-phosphooxyethyl)thiazole => Thiamin monophosphate. 4-Amino-5-hydroxymethyl-2-methylpyrimidine diphosphate + 4-Methyl-5-(2-phosphooxyethyl)thiazole <=> Diphosphate + Thiamin monophosphate (R03223, EC 2.5.1.3). Catalysed by thiamine-phosphate pyrophosphorylase: Y981_00625, Y981_07600.

[Further reactions]
* Thiamin diphosphate => Thiamin triphosphate. Thiamin diphosphate + ADP <=> Thiamin triphosphate + AMP (R11319, EC 2.7.4.3). Catalysed by adenylate kinase: Y981_07870.
* D-Glyceraldehyde 3-phosphate + Pyruvate => 1-Deoxy-D-xylulose 5-phosphate. Pyruvate + D-Glyceraldehyde 3-phosphate <=> 1-Deoxy-D-xylulose 5-phosphate + CO2 (R05636, EC 2.2.1.7). Catalysed by 1-deoxy-D-xylulose-5-phosphate synthase: Y981_04050.
* [Enzyme]-cysteine + L-Cysteine => [Enzyme]-S-sulfanylcysteine. [Enzyme]-cysteine + L-Cysteine <=> [Enzyme]-S-sulfanylcysteine + L-Alanine (R07460, EC 2.8.1.7). Catalysed by cysteine desulfurase: Y981_02475, Y981_02810, Y981_09000.
